Ethylbenzene degradation in Mannheimia succiniciproducens (strain MBEL55E)
Subsystem of Path2Models BMID000000141499, a genome-scale metabolic model of Mannheimia succiniciproducens (strain MBEL55E). It holds 1 reaction and 1 gene.
The model assigns no subsystems; reactions are grouped by the KEGG pathway of their KEGG reaction, so a group may be only a fragment of its pathway. Arrows are two-way because the pipeline did not curate directions.

- CoA + 3-oxo-3-phenylpropionyl-CoA <-> acetyl-CoA(4-) + benzoyl-CoA in the intracellular. R05506 (EC 2.3.1.-, 2.3.1.16), encoded by MS2128.